Lreu_0531 (Lactobacillus_reuteri_MM41A_GEM): Pyrimidine metabolism
Organism: Limosilactobacillus reuteri
5 reactions and 4 genes.
The model file names no subsystems; reactions are grouped by the subsystem or pathway that their identifiers have in BiGG, VMH, KEGG or MetaCyc, so a group may be only a fragment of its pathway.

reaction | equation | compartment | EC | gene rule | PMID
Pyrimidine-nucleoside phosphorylase (cytosine) | Cytosine + Alpha-D-Ribose 1-phosphate -> Cytidine + Phosphate | cytosol | 2.4.2.2 | (MBLCLPDI_00119) or (MBLCLPDI_00119) | -
ITP:cytidine 5'-phosphotransferase | Cytidine + ITP -> CMP + H+ + IDP | cytosol | 2.7.1.48 | (MBLCLPDI_01350) or (MBLCLPDI_01350) | -
Uridine kinase (ITP:Uridine) | ITP + Uridine -> H+ + IDP + UMP | cytosol | 2.7.1.48 | (MBLCLPDI_01350) or (MBLCLPDI_01350) | -
DCMP deaminase | DCMP + H2O + H+ <-> DUMP + Ammonium | cytosol | 3.5.4.12 | MBLCLPDI_00726 | -
Nucleoside-triphosphatase (UTP) | H2O + UTP -> H+ + Phosphate + UDP | cytosol | 3.1.3.2, 3.6.1.15, 3.6.1.39 | MBLCLPDI_00747 | -

Genes: MBLCLPDI_01350, MBLCLPDI_00119, MBLCLPDI_00726, MBLCLPDI_00747